SRR9221928.asm1 (Gibbons-Lab/2021_microbiome_course_data): Glycerolipid metabolism
Organism: an organism or community that the file does not name
3 reactions and 7 genes.
The model file names no subsystems; reactions are grouped by the subsystem or pathway that their identifiers have in BiGG, VMH, KEGG or MetaCyc, so a group may be only a fragment of its pathway.

- D-Glyceraldehyde + H+ + NADPH <=> Glycerol + NADP+ in the cytosol. Alcohol dehydrogenase  glycerol  NADP (EC 1.1.1.2, 1.1.1.21, 1.1.1.372, 1.1.1.72), encoded by k141_102_100 or k141_118_63 or k141_369_205. Rhea 23592, 23593; KEGG R01041; MetaNetX MNXR95711.
- ATP + Dihydroxyacetone => ADP + Dihydroxyacetone phosphate + H+ in the cytosol. Dihydroxyacetone kinase (EC 2.7.1.29), encoded by k141_174_10 or k141_174_9. Rhea 15773, 15774; KEGG R01011; MetaNetX MNXR97361.
- D-Glyceraldehyde + H2O + NAD+ => (R)-Glycerate + 2 H+ + NADH in the cytosol. D-Glyceraldehyde dehydrogenase (EC 1.2.1.3), encoded by k141_293_196 or k141_349_231. Rhea 30783, 30784; KEGG R01752; MetaNetX MNXR100310.